# D-Amino acid metabolism - Mycobacterium canettii CIPT 140070008
KEGG pathway mcv00470
Organism: Mycobacterium canettii CIPT 140070008 (Prokaryotes > Bacteria > Actinomycetota > Mycobacterium)
The steps and any description are KEGG's general ones. This genome's genes are matched to them by orthology.
Class: Metabolism > Metabolism of other amino acids

[Reactions]
- cis-4-Hydroxy-D-proline => 1-Pyrroline-4-hydroxy-2-carboxylate. cis-4-Hydroxy-D-proline + Oxygen <=> 1-Pyrroline-4-hydroxy-2-carboxylate + Hydrogen peroxide (R04221, EC 1.4.3.3). Catalysed by D-amino-acid oxidase: aao (BN43_31054).
- D-Ornithine => 5-Amino-2-oxopentanoic acid. D-Ornithine + H2O + Oxygen <=> 5-Amino-2-oxopentanoic acid + Ammonia + Hydrogen peroxide (R02457, EC 1.4.3.3). Catalysed by D-amino-acid oxidase: aao.
- D-Arginine => 5-Guanidino-2-oxopentanoate. D-Arginine + H2O + Oxygen <=> 5-Guanidino-2-oxopentanoate + Ammonia + Hydrogen peroxide (R02923, EC 1.4.3.3). Catalysed by D-amino-acid oxidase: aao.
- L-Alanine <=> D-Alanine (R00401, EC 5.1.1.1). Catalysed by alanine racemase: alr (BN43_70077).
- D-Alanine => D-Alanyl-D-alanine. ATP + 2 D-Alanine <=> ADP + Orthophosphate + D-Alanyl-D-alanine (R01150, EC 6.3.2.4). Catalysed by D-alanine-D-alanine ligase: ddlA (BN43_40689).
- D-Glutamine => D-Glutamate. D-Glutamine + H2O <=> D-Glutamate + Ammonia (R01579, EC 3.5.1.2). Catalysed by phosphoribosylformylglycinamidine synthase subunit PurQ / glutaminase: purQ (BN43_20226).
- D-Glutamate => UDP-N-acetylmuramoyl-L-alanyl-D-glutamate. ATP + UDP-N-acetylmuramoyl-L-alanine + D-Glutamate <=> ADP + Orthophosphate + UDP-N-acetylmuramoyl-L-alanyl-D-glutamate (R02783, EC 6.3.2.9). Catalysed by UDP-N-acetylmuramoylalanine--D-glutamate ligase: murD (BN43_31379).
- L-Glutamate <=> D-Glutamate (R00260, EC 5.1.1.3). Catalysed by glutamate racemase: murI (BN43_30437).
- D-Proline => 1-Pyrroline-2-carboxylate. D-Proline + Oxygen <=> 1-Pyrroline-2-carboxylate + Hydrogen peroxide (R02894, EC 1.4.3.3). Catalysed by D-amino-acid oxidase: aao.
- LL-2,6-Diaminoheptanedioate <=> meso-2,6-Diaminoheptanedioate (R02735, EC 5.1.1.7). Catalysed by diaminopimelate epimerase: dapF (BN43_40406).
- meso-2,6-Diaminoheptanedioate => L-Lysine. meso-2,6-Diaminoheptanedioate <=> L-Lysine + CO2 (R00451, EC 4.1.1.20). Catalysed by diaminopimelate decarboxylase: lysA (BN43_30381).
